Glycine, serine and threonine metabolism in Cronobacter sakazakii
Subsystem of KBase model GCF_000982825.1, a genome-scale metabolic model of Cronobacter sakazakii. It holds 24 reactions and 25 genes.
The model file names no subsystems; reactions are grouped by the subsystem or pathway that their identifiers have in BiGG, VMH, KEGG or MetaCyc, so a group may be only a fragment of its pathway.

1. ATP:L-aspartate 4-phosphotransferase, EC 2.7.2.4
   ATP + L-Aspartate ⇌ ADP + 4-Phospho-L-aspartate  (cytosol)
   Genes: CSK29544_RS03840 and CSK29544_RS01310 and CSK29544_RS06725

2. L-Aspartate-4-semialdehyde:NADP+ oxidoreductase (phosphorylating), EC 1.2.1.11
   NADPH + H+ + 4-Phospho-L-aspartate → NADP + Phosphate + L-Aspartate4-semialdehyde  (cytosol)
   Genes: CSK29544_RS05960

3. L-Homoserine:NAD+ oxidoreductase, EC 1.1.1.3
   NAD + L-Homoserine ⇌ NADH + H+ + L-Aspartate4-semialdehyde  (cytosol)
   Genes: CSK29544_RS03840 and CSK29544_RS01310

4. L-Homoserine:NADP+ oxidoreductase, EC 1.1.1.3
   NADP + L-Homoserine ⇌ NADPH + H+ + L-Aspartate4-semialdehyde  (cytosol)
   Genes: CSK29544_RS03840 and CSK29544_RS01310

5. ATP:(R)-glycerate 3-phosphotransferase, EC 2.7.1.31
   ATP + Glycerate ⇌ ADP + H+ + 3-Phosphoglycerate  (cytosol)
   Genes: CSK29544_RS20035

6. 3-Phospho-D-glycerate:NAD+ 2-oxidoreductase, EC 1.1.1.95
   NAD + 3-Phosphoglycerate ⇌ NADH + H+ + 3-Phosphonooxypyruvate  (cytosol)
   Genes: CSK29544_RS08310 and CSK29544_RS04460

7. 3-Phosphoserine:2-oxoglutarate aminotransferase, EC 2.6.1.52
   2-Oxoglutarate + phosphoserine ⇌ L-Glutamate + 3-Phosphonooxypyruvate  (cytosol)
   Genes: CSK29544_RS18375

8. ATP:L-homoserine O-phosphotransferase, EC 2.7.1.39
   ATP + L-Homoserine ⇌ ADP + H+ + O-Phospho-L-homoserine  (cytosol)
   Genes: CSK29544_RS01305

9. O-phospho-L-homoserine phosphate-lyase (adding water;L-threonine-forming), EC 4.2.3.1, 4.2.99.2
   H2O + O-Phospho-L-homoserine → Phosphate + L-Threonine  (cytosol)
   Genes: CSK29544_RS01300

10. L-threonine ammonia-lyase (2-oxobutanoate-forming), EC 4.3.1.19
   L-Threonine → NH3 + 2-Oxobutyrate  (cytosol)
   Genes: CSK29544_RS03665

11. L-Threonine:NAD+ oxidoreductase, EC 1.1.1.103
   NAD + L-Threonine ⇌ NADH + H+ + L-2-Amino-acetoacetate  (cytosol)
   Genes: CSK29544_RS05155

12. Acetyl-CoA:glycine C-acetyltransferase, EC 2.3.1.29
   Acetyl-CoA + Glycine ⇌ CoA + L-2-Amino-acetoacetate  (cytosol)
   Genes: CSK29544_RS05150

13. L-threonine acetaldehyde-lyase (glycine-forming), EC 4.1.2.5
   L-Threonine ⇌ Glycine + Acetaldehyde  (cytosol)
   Genes: CSK29544_RS18515

14. 5,10-Methylenetetrahydrofolate:glycine hydroxymethyltransferase, EC 2.1.2.1
   H2O + Glycine + 5-10-Methylenetetrahydrofolate ⇌ L-Serine + Tetrahydrofolate  (cytosol)
   Genes: CSK29544_RS09545

15. L-serine ammonia-lyase, EC 4.2.1.13, 4.3.1.17, 4.3.1.19
   L-Serine → NH3 + Pyruvate  (cytosol)
   Genes: CSK29544_RS08715 and CSK29544_RS13525

16. L-serine hydro-lyase [adding 1-C-(indol-3-yl)glycerol 3-phosphate; L-tryptophan and glyceraldehyde-3-phosphate-forming], EC 4.2.1.20
   L-Serine + Indoleglycerol phosphate → H2O + L-Tryptophan + Glyceraldehyde3-phosphate  (cytosol)
   Genes: CSK29544_RS14090

17. S-aminomethyldihydrolipoylprotein:(6S)-tetrahydrofolate aminomethyltransferase (ammonia-forming), EC 2.1.2.10
   Tetrahydrofolate + S-Aminomethyldihydrolipoylprotein → NH3 + 5-10-Methylenetetrahydrofolate + Dihydrolipolprotein  (cytosol)
   Genes: CSK29544_RS08350 and CSK29544_RS08355

18. dihydrolipoylprotein:NAD+ oxidoreductase, EC 1.8.1.4
   NAD + Dihydrolipolprotein ⇌ NADH + H+ + Lipoylprotein  (cytosol)
   Genes: (CSK29544_RS08355 and CSK29544_RS08360) or CSK29544_RS08355

19. glycine:lipoylprotein oxidoreductase (decarboxylating and acceptor-aminomethylating), EC 1.4.4.2
   Glycine + H+ + Lipoylprotein → CO2 + S-Aminomethyldihydrolipoylprotein  (cytosol)
   Genes: CSK29544_RS08360

20. O-phospho-L-serine phosphohydrolase, EC 3.1.3.3
   H2O + phosphoserine → Phosphate + L-Serine  (cytosol)
   Genes: CSK29544_RS01455

21. L-cystathionine cysteine-lyase (deaminating; 2-oxobutanoate-forming), EC 4.4.1.1
   H2O + Cystathionine → NH3 + L-Cysteine + 2-Oxobutyrate  (cytosol)
   Genes: CSK29544_RS19930

22. choline dehydrogenase, EC 1.1.1.1
   NAD + Choline ⇌ NADH + H+ + Betaine aldehyde  (cytosol)
   Genes: CSK29544_RS16425

23. p-cumic alcohol:NAD+ oxidoreductase, EC 1.2.1.8
   H2O + NAD + Betaine aldehyde → NADH + 2 H+ + BET  (cytosol)
   Genes: CSK29544_RS16420

24. p-Cumic alcohol:NADP+ oxidoreductase, EC 1.2.1.8
   H2O + NADP + Betaine aldehyde → NADPH + 2 H+ + BET  (cytosol)
   Genes: CSK29544_RS16420